Steroid biosynthesis in an organism or community that the file does not name
Subsystem of Pflur (auz107/DS_Lab), a genome-scale metabolic model of an organism or community that the file does not name. It holds 15 reactions and 9 genes.

1. 1-deoxy-D-xylulose-5-phosphate synthase (ENZRXN3EM_297), EC 2.2.1.7
   D-glyceraldehyde-3-phosphate + pyruvate => 1-deoxy-D-xylulose 5-phosphate + CO2  (cytoplasm)
   Genes: 1_PFLU5462

2. 1-deoxy-D-xylulose 5-phosphate reductoisomerase (ENZRXN3EM_830), EC 1.1.1.267
   1-deoxy-D-xylulose 5-phosphate + NADPH => 2-C-methyl-D-erythritol-4-phosphate + NADP+  (cytoplasm)
   Genes: 1_PFLU1276

3. 2-C-methyl-D-erythritol 4-phosphate cytidylyltransferase (ENZRXN3EM_820), EC 2.7.7.60
   2-C-methyl-D-erythritol-4-phosphate + CTP => 4-(cytidine 5'-diphospho)-2-C-methyl-D-erythritol + diphosphate  (cytoplasm)
   Genes: 1_PFLU1293

4. 4-diphosphocytidyl-2-C-methyl-D-erythritol kinase (ENZRXN3EM_915), EC 2.7.1.148
   4-(cytidine 5'-diphospho)-2-C-methyl-D-erythritol + ATP => 2-phospho-4-(cytidine 5'-diphospho)-2-C-methyl-D-erythritol + ADP  (cytoplasm)
   Genes: 1_PFLU0733

5. 2-C-methyl-D-erythritol 2,4-cyclodiphosphate synthase (ENZRXN3EM_818), EC 4.6.1.12
   2-phospho-4-(cytidine 5'-diphospho)-2-C-methyl-D-erythritol => 2-C-methyl-D-erythritol-2,4-cyclodiphosphate + CMP  (cytoplasm)
   Genes: 1_PFLU1297

6. 1-hydroxy-2-methyl-2-(E)-butenyl 4-diphosphate synthase (ENZRXN3EM_1424), EC 1.17.4.3
   2-C-methyl-D-erythritol-2,4-cyclodiphosphate => 1-hydroxy-2-methyl-2-(E)-butenyl 4-diphosphate  (cytoplasm)

7. 4-hydroxy-3-methylbut-2-enyl diphosphate reductase (ENZRXN3EM_902), EC 1.17.1.2
   1-hydroxy-2-methyl-2-(E)-butenyl 4-diphosphate + NADPH => Delta3-isopentenyl-PP + NADP+  (cytoplasm)
   Genes: 1_PFLU0771

8. 4-hydroxy-3-methylbut-2-enyl diphosphate reductase (ENZRXN3EM_901), EC 1.17.1.2
   Delta3-isopentenyl-PP + NADP+ <=> (E)-4-hydroxy-3-methylbut 2-en-1-yl diphosphate + NADPH  (cytoplasm)
   Genes: 1_PFLU0771

9. geranyl diphosphate synthase (ENZRXN3EM_1562), EC 2.5.1.1
   Delta3-isopentenyl-PP + dimethylallyl-PP => diphosphate + geranyl-PP  (cytoplasm)
   Genes: 1_PFLU5461

10. geranyltranstransferase (ENZRXN3EM_298), EC 2.5.1.10
   Delta3-isopentenyl-PP + geranyl-PP => diphosphate + trans, trans-farnesyl diphosphate  (cytoplasm)
   Genes: 1_PFLU5461

11. undecaprenyl pyrophosphate synthetase (MVRXN_284), EC 2.5.1.31
   8 Delta3-isopentenyl-PP + trans, trans-farnesyl diphosphate => 8 diphosphate + undecaprenyl diphosphate  (cytoplasm)
   Genes: 1_PFLU1274

12. undecaprenyl pyrophosphate synthetase (ENZRXN3EM_833), EC 2.5.1.31
   Delta3-isopentenyl-PP + trans, trans-farnesyl diphosphate => 2-cis,6-trans,10-trans-geranylgeranyl diphosphate + diphosphate  (cytoplasm)
   Genes: 1_PFLU1274

13. undecaprenyl pyrophosphate synthetase (ENZRXN3EM_832), EC 2.5.1.31
   Delta3-isopentenyl-PP + di-trans,poly-cis-decaprenyl diphosphate => diphosphate + di-trans,poly-cis-undecaprenyl diphosphate  (cytoplasm)
   Genes: 1_PFLU1274

14. 4-hydroxy-3-methylbut-2-enyl diphosphate reductase (ENZRXN3EM_903), EC 1.17.1.2
   1-hydroxy-2-methyl-2-(E)-butenyl 4-diphosphate + NADPH => dimethylallyl-PP + NADP+  (cytoplasm)
   Genes: 1_PFLU0771

15. putative undecaprenol kinase (ENZRXN3EM_1218), EC 2.7.1.66
   ATP + undecaprenol => ADP + di-trans,poly-cis-undecaprenyl phosphate  (cytoplasm)
   Genes: 1_PFLU2809